One subsystem of Model Exported from COBRA Toolbox (emilpaulitz/PCM), a genome-scale metabolic model of Arabidopsis thaliana: 7 reactions and 10 genes.

- H2O, water + Fructose 1,6-bisphosphate -> Orthophosphate + 2 H+, proton + D-Fructose 6-phosphate in the chloroplast. D-Fructose-1,6-bisphosphate 1-phosphohydrolase (EC 3.1.3.11), encoded by HCEF1 [At3g54050].
- NAD+ + Orthophosphate + Glyceraldehyde 3-phosphate <-> NADH + H+, proton + 3-Phospho-D-glyceroyl phosphate in the chloroplast. D-glyceraldehyde-3-phosphate:NAD+ oxidoreductase (phosphorylating) (EC 1.2.1.12, 1.2.1.59), encoded by GAPCP-2 [At1g16300] or GAPCP-1 [At1g79530].
- Fructose 1,6-bisphosphate <-> 4 H+, proton + Dihydroxyacetone phosphate + Glyceraldehyde 3-phosphate in the chloroplast. D-fructose-1,6-bisphosphate D-glyceraldehyde-3-phosphate-lyase (glycerone-phosphate-forming) (EC 4.1.2.13), encoded by PDE345 [At2g01140] or FBA1 [At2g21330] or FBA2 [At4g38970].
- Adenosine 5-triphosphate + 3-Phosphoglycerate <-> Adenosine 5-diphosphate + 3-Phospho-D-glyceroyl phosphate in the chloroplast. ATP:3-phospho-D-glycerate 1-phosphotransferase (EC 2.7.2.3), encoded by AT1G56190 [At1g56190] or PGK [At1g79550] or PGK1 [At3g12780].
- alpha-D-Glucose 6-phosphate <-> D-Fructose 6-phosphate in the chloroplast. alpha-D-Glucose 6-phosphate ketol-isomerase (EC 5.3.1.9), encoded by PGI1 [At4g24620].
- UDP-Glucose + D-Fructose 6-phosphate -> Uridine diphosphate + H+, proton + Sucrose 6'-phosphate in the chloroplast. UDP-glucose:D-fructose-6-phosphate 2-alpha-D-glucosyltransferase (EC 2.4.1.14), no gene assigned. Evidence and GPR from Uniprot or BRENDA
- H2O, water + Sucrose 6'-phosphate -> Orthophosphate + 2 H+, proton + Sucrose in the chloroplast. sucrose-6F-phosphate phosphohydrolase (EC 3.1.3.24), no gene assigned. Evidence and GPR from Uniprot or BRENDA

Genes: HCEF1, GAPCP-2, GAPCP-1, PDE345, FBA1, FBA2, AT1G56190, PGK, PGK1, PGI1

Subsystem: MetaCyc:sucrose biosynthesis I (from photosynthesis)